EcuniculiEC1 (maureencarey/paradigm): Pentose phosphate pathway
Organism: an organism or community that the file does not name
8 reactions and 7 genes.
The model file names no subsystems; reactions are grouped by the subsystem or pathway that their identifiers have in BiGG, VMH, KEGG or MetaCyc, so a group may be only a fragment of its pathway.

- Alpha-D-Ribose 5-phosphate => D-Ribulose 5-phosphate in the cytosol. Ribose-5-phosphate isomerase (EC 5.3.1.6), encoded by AEWD_100060-t26_1-p1.
- D-Ribulose 5-phosphate => D-Xylulose 5-phosphate in the cytosol. Ribulose 5-phosphate 3-epimerase (EC 5.1.3.1), encoded by AEWD_061000-t26_1-p1.
- Alpha-D-Ribose 5-phosphate + D-Xylulose 5-phosphate => Glyceraldehyde 3-phosphate + Sedoheptulose 7-phosphate in the cytosol. Transketolase (EC 2.2.1.1), encoded by AEWD_060060-t26_1-p1.
- ATP + Sedoheptulose 7-phosphate => ADP + H+ + Sedoheptulose 1,7-bisphosphate in the cytosol. Phosphofructokinase (s7p) (EC 2.7.1.11), encoded by (AEWD_030620-t26_1-p1 and AEWD_030620-t26_1-p1) or AEWD_030620-t26_1-p1.
- D-Erythrose 4-phosphate + D-Xylulose 5-phosphate => D-Fructose 6-phosphate + Glyceraldehyde 3-phosphate in the cytosol. Transketolase (EC 2.2.1.1), encoded by AEWD_060060-t26_1-p1.
- D-Glucose 6-phosphate + NADP+ => 6-phospho-D-glucono-1,5-lactone + H+ + NADPH in the cytosol. Glucose 6-phosphate dehydrogenase (EC 1.1.1.49, 1.1.1.363), encoded by AEWD_081810-t26_1-p1.
- 6-Phospho-D-gluconate + NADP+ => CO2 + NADPH + D-Ribulose 5-phosphate in the cytosol. Phosphogluconate dehydrogenase (EC 1.1.1.44, 1.1.1.351), encoded by AEWD_050840-t26_1-p1.
- D-Glucose 6-phosphate => Beta D glucose 6 phosphate in the cytosol. Glucose 6 phosphate isomerase (EC 5.1.3.15, 5.3.1.9), encoded by AEWD_050630-t26_1-p1.